A KEGG organism pathway
Organism: Roseateles sp. MS654 (Prokaryotes > Bacteria > Betaproteobacteria > Roseateles)
Genes are placed on KEGG's reference pathway by orthology. The organism may not use every step.
Only part of this genome's gene assignments is listed here.

Reactions:
* 3-[(3aS,4S,5R,7aS)-5-Hydroxy-7a-methyl-1-oxooctahydro-1H-inden-4-yl]-3-oxopropanoyl-CoA => Acetyl-CoA + (3aS,4S,5R,7aS)-5-Hydroxy-7a-methyl-1-oxooctahydro-1H-indene-4-carboxyl-CoA. 3-[(3aS,4S,5R,7aS)-5-Hydroxy-7a-methyl-1-oxooctahydro-1H-inden-4-yl]-3-oxopropanoyl-CoA + CoA <=> (3aS,4S,5R,7aS)-5-Hydroxy-7a-methyl-1-oxooctahydro-1H-indene-4-carboxyl-CoA + Acetyl-CoA (R13479, EC 2.3.1.16). Catalysed by acetyl-CoA acyltransferase: ACO228_10845.
* 9-Carboxy-6-methyl-3,7-dioxononanoyl-CoA => Acetyl-CoA + 7-Carboxy-4-methyl-5-oxoheptanoyl-CoA. 9-Carboxy-6-methyl-3,7-dioxononanoyl-CoA + CoA <=> 7-Carboxy-4-methyl-5-oxoheptanoyl-CoA + Acetyl-CoA (R13483, EC 2.3.1.16). Catalysed by acetyl-CoA acyltransferase: ACO228_10845.
* 3,24-Dioxocholest-4-en-26-oyl-CoA => Propanoyl-CoA + 3-Oxochol-4-en-24-oyl-CoA. 3,24-Dioxocholest-4-en-26-oyl-CoA + CoA <=> 3-Oxochol-4-en-24-oyl-CoA + Propanoyl-CoA (R13467, EC 2.3.1.16). Catalysed by acetyl-CoA acyltransferase: ACO228_10845.
* 3,22-Dioxochol-4-en-24-oyl-CoA => Acetyl-CoA + 3-Oxopregnene-20-carboxyl-CoA. 3,22-Dioxochol-4-en-24-oyl-CoA + CoA <=> 3-Oxopregnene-20-carboxyl-CoA + Acetyl-CoA (R13471, EC 2.3.1.16). Catalysed by acetyl-CoA acyltransferase: ACO228_10845.

Name of this pathway: Steroid degradation - Roseateles sp. MS654
KEGG pathway roj00984
Class: Metabolism > Xenobiotics biodegradation and metabolism
